# Arginine and proline metabolism - Burkholderia pseudomallei TSV202
KEGG pathway but00330
Organism: Burkholderia pseudomallei TSV202 (Prokaryotes > Bacteria > Betaproteobacteria > Burkholderia)
Genes are placed on KEGG's reference pathway by orthology. The organism may not use every step.
Class: Metabolism > Amino acid metabolism

## Arginine succinyltransferase pathway, arginine => glutamate (module M00879, complete in this genome)
(1) L-Arginine => N2-Succinyl-L-arginine. Succinyl-CoA + L-Arginine <=> CoA + N2-Succinyl-L-arginine (R00832, EC 2.3.1.109). Catalysed by arginine N-succinyltransferase: aruF (X994_48), astA (X994_49).
(2) N2-Succinyl-L-arginine => N2-Succinyl-L-ornithine. N2-Succinyl-L-arginine + 2 H2O <=> N2-Succinyl-L-ornithine + CO2 + 2 Ammonia (R04189, EC 3.5.3.23). Catalysed by succinylarginine dihydrolase: astB (X994_51).
(3) N2-Succinyl-L-ornithine => N-Succinyl-L-glutamate 5-semialdehyde. N2-Succinyl-L-ornithine + 2-Oxoglutarate <=> N-Succinyl-L-glutamate 5-semialdehyde + L-Glutamate (R04217, EC 2.6.1.81). Catalysed by succinylornithine aminotransferase: astC (X994_47).
(4) N-Succinyl-L-glutamate 5-semialdehyde => N-Succinyl-L-glutamate. N-Succinyl-L-glutamate 5-semialdehyde + NAD+ + H2O <=> N-Succinyl-L-glutamate + NADH + H+ (R05049, EC 1.2.1.71). Catalysed by succinylglutamic semialdehyde dehydrogenase: astD (X994_50).
(5) N-Succinyl-L-glutamate => L-Glutamate. N-Succinyl-L-glutamate + H2O <=> L-Glutamate + Succinate (R00411, EC 3.5.1.96). Catalysed by succinylglutamate desuccinylase: astE (X994_52).

## Proline biosynthesis, glutamate => proline (module M00015, complete in this genome)
(1) L-Glutamate => L-Glutamyl 5-phosphate. ATP + L-Glutamate <=> ADP + L-Glutamyl 5-phosphate (R00239, EC 2.7.2.11). Catalysed by glutamate 5-kinase: proB (X994_3149).
(2) L-Glutamyl 5-phosphate => L-Glutamate 5-semialdehyde. L-Glutamate 5-semialdehyde + Orthophosphate + NADP+ <=> L-Glutamyl 5-phosphate + NADPH + H+ (R03313, EC 1.2.1.41). Catalysed by glutamate-5-semialdehyde dehydrogenase: proA (X994_3217).
(3) L-Glutamate 5-semialdehyde <=> (S)-1-Pyrroline-5-carboxylate. L-Glutamate 5-semialdehyde <=> (S)-1-Pyrroline-5-carboxylate + H2O (R03314). Non-enzymatic.
(4) (S)-1-Pyrroline-5-carboxylate <=> L-Proline. L-Proline + NADP+ <=> (S)-1-Pyrroline-5-carboxylate + NADPH + H+ (R01251, EC 1.5.1.2). Catalysed by pyrroline-5-carboxylate reductase: proC (X994_3309).

## Proline degradation, proline => glutamate (module M00970, complete in this genome)
(1) L-Proline => (S)-1-Pyrroline-5-carboxylate. L-Proline + Quinone <=> (S)-1-Pyrroline-5-carboxylate + Hydroquinone (R01253, EC 1.5.5.2). Catalysed by RHH-type transcriptional regulator, proline utilization regulon repressor / proline dehydrogenase / delta 1-pyrroline-5-carboxylate dehydrogenase: X994_2712.
(2) (S)-1-Pyrroline-5-carboxylate <=> L-Glutamate 5-semialdehyde. L-Glutamate 5-semialdehyde <=> (S)-1-Pyrroline-5-carboxylate + H2O (R03314). Non-enzymatic.
(3) L-Glutamate 5-semialdehyde => L-Glutamate. L-Glutamate 5-semialdehyde + NADP+ + H2O <=> L-Glutamate + NADPH + H+ (R13148, EC 1.2.1.88). Catalysed by RHH-type transcriptional regulator, proline utilization regulon repressor / proline dehydrogenase / delta 1-pyrroline-5-carboxylate dehydrogenase: X994_2712.

## Polyamine biosynthesis, arginine => agmatine => putrescine => spermidine (module M00133, partly present)
(1) L-Arginine => Agmatine. L-Arginine <=> Agmatine + CO2 (R00566, EC 4.1.1.19). Catalysed by arginine decarboxylase: X994_1731.
(2) Agmatine => Putrescine. Agmatine + H2O <=> Putrescine + Urea (R01157, EC 3.5.3.11). Catalysed by agmatinase: speB (X994_4145).
(3) New starting compound: S-Adenosyl-L-methionine => S-Adenosylmethioninamine. Reaction R00178. No gene is listed for this step.
(4) S-Adenosylmethioninamine + Putrescine => Spermidine. S-Adenosylmethioninamine + Putrescine <=> 5'-Methylthioadenosine + Spermidine (R01920, EC 2.5.1.16). Catalysed by spermidine synthase: X994_3198, X994_6005.

## GABA biosynthesis, prokaryotes, putrescine => GABA (module M00136, partly present)
(1) Putrescine => gamma-L-Glutamylputrescine. Reaction R07414. No gene is listed for this step.
(2) gamma-L-Glutamylputrescine => gamma-Glutamyl-gamma-aminobutyraldehyde. gamma-L-Glutamylputrescine + H2O + Oxygen <=> gamma-Glutamyl-gamma-aminobutyraldehyde + Ammonia + Hydrogen peroxide (R07415, EC 1.4.3.-). Catalysed by gamma-glutamylputrescine oxidase: X994_4157, X994_5647.
(3) gamma-Glutamyl-gamma-aminobutyraldehyde => 4-(L-gamma-Glutamylamino)butanoate. gamma-Glutamyl-gamma-aminobutyraldehyde + NAD+ + H2O <=> 4-(L-gamma-Glutamylamino)butanoate + NADH + H+ (R07417, EC 1.2.1.99). Catalysed by 4-(gamma-glutamylamino)butanal dehydrogenase: X994_4146. Alternatively: gamma-Glutamyl-gamma-aminobutyraldehyde + NADP+ + H2O <=> 4-(L-gamma-Glutamylamino)butanoate + NADPH + H+ (R07418, EC 1.2.1.99). Catalysed by 4-(gamma-glutamylamino)butanal dehydrogenase: X994_4146.
(4) 4-(L-gamma-Glutamylamino)butanoate => 4-Aminobutanoate. Reaction R07419. No gene is listed for this step.

## Further reactions
* N4-Acetylaminobutanal => 4-Acetamidobutanoate. N4-Acetylaminobutanal + NAD+ + H2O <=> 4-Acetamidobutanoate + NADH + H+ (R05050, EC 1.2.1.3). Catalysed by aldehyde dehydrogenase (NAD+): X994_1715, X994_684, X994_6552, X994_6299.
* (S)-1-Pyrroline-5-carboxylate <=> L-Proline. L-Proline + NAD+ <=> (S)-1-Pyrroline-5-carboxylate + NADH + H+ (R01248, EC 1.5.1.2). Catalysed by pyrroline-5-carboxylate reductase: proC.
* 4-Guanidinobutanamide => 4-Guanidinobutanoate. 4-Guanidinobutanamide + H2O <=> 4-Guanidinobutanoate + Ammonia (R03180, EC 3.5.1.4). Catalysed by amidase: X994_2846, X994_4737, X994_1552, X994_6214.
* 4-Guanidinobutanoate <=> 4-Aminobutanoate. 4-Guanidinobutanoate + H2O <=> 4-Aminobutanoate + Urea (R01990, EC 3.5.3.7). Catalysed by guanidinobutyrase: speB (X994_5525).
* N-Carbamoylputrescine => Putrescine. N-Carbamoylputrescine + H2O <=> Putrescine + CO2 + Ammonia (R01152, EC 3.5.1.53). Catalysed by N-carbamoylputrescine amidase: aguB (X994_2552), X994_6575.
* 4-Aminobutyraldehyde => 4-Aminobutanoate. 4-Aminobutyraldehyde + NADP+ + H2O <=> 4-Aminobutanoate + NADPH + H+ (R01986, EC 1.2.1.3). Catalysed by aldehyde dehydrogenase (NAD+): X994_1715, X994_684, X994_6552, X994_6299.
* 4-Aminobutyraldehyde => 4-Aminobutanoate. 4-Aminobutyraldehyde + NAD+ + H2O <=> 4-Aminobutanoate + NADH + H+ (R02549, EC 1.2.1.19, 1.2.1.3). Catalysed by aldehyde dehydrogenase (NAD+): X994_1715, X994_684, X994_6552, X994_6299; aminobutyraldehyde dehydrogenase: prr (X994_4310).
* Putrescine => N-Acetylputrescine. Acetyl-CoA + Putrescine <=> CoA + N-Acetylputrescine (R01154, EC 2.3.1.57). Catalysed by diamine N-acetyltransferase: speG (X994_2566).
* Putrescine => 4-Aminobutyraldehyde. Putrescine + Pyruvate <=> 4-Aminobutyraldehyde + L-Alanine (R08714, EC 2.6.1.113). Catalysed by putrescine---pyruvate transaminase: X994_101, X994_4150, X994_6256.
* Carboxyspermidine => Spermidine. Carboxyspermidine <=> Spermidine + CO2 (R09081, EC 4.1.1.96). Catalysed by carboxynorspermidine decarboxylase: X994_5665.
* Creatinine => N-Methylhydantoin. Creatinine + H2O <=> N-Methylhydantoin + Ammonia (R02922, EC 3.5.4.21). Catalysed by cytosine/creatinine deaminase: X994_3807.
* L-Glutamate 5-semialdehyde => L-Glutamate. L-Glutamate 5-semialdehyde + NAD+ + H2O <=> L-Glutamate + NADH + H+ (R00245, EC 1.2.1.88). Catalysed by RHH-type transcriptional regulator, proline utilization regulon repressor / proline dehydrogenase / delta 1-pyrroline-5-carboxylate dehydrogenase: X994_2712.
* (S)-1-Pyrroline-5-carboxylate => L-Glutamate. (S)-1-Pyrroline-5-carboxylate + NAD+ + 2 H2O <=> L-Glutamate + NADH + H+ (R00707, EC 1.2.1.88). Catalysed by RHH-type transcriptional regulator, proline utilization regulon repressor / proline dehydrogenase / delta 1-pyrroline-5-carboxylate dehydrogenase: X994_2712.
* L-1-Pyrroline-3-hydroxy-5-carboxylate => Hydroxyproline. Hydroxyproline + NAD+ <=> L-1-Pyrroline-3-hydroxy-5-carboxylate + NADH + H+ (R03291, EC 1.5.1.2). Catalysed by pyrroline-5-carboxylate reductase: proC.
* L-1-Pyrroline-3-hydroxy-5-carboxylate => Hydroxyproline. Hydroxyproline + NADP+ <=> L-1-Pyrroline-3-hydroxy-5-carboxylate + NADPH + H+ (R03293, EC 1.5.1.2). Catalysed by pyrroline-5-carboxylate reductase: proC.
* L-4-Hydroxyglutamate semialdehyde => L-erythro-4-Hydroxyglutamate. L-erythro-4-Hydroxyglutamate + NADH + H+ <=> L-4-Hydroxyglutamate semialdehyde + NAD+ + H2O (R05051, EC 1.2.1.88). Catalysed by RHH-type transcriptional regulator, proline utilization regulon repressor / proline dehydrogenase / delta 1-pyrroline-5-carboxylate dehydrogenase: X994_2712.
* L-erythro-4-Hydroxyglutamate => (4R)-4-Hydroxy-2-oxoglutarate. D-Aspartate + (4R)-4-Hydroxy-2-oxoglutarate <=> Oxaloacetate + L-erythro-4-Hydroxyglutamate (R05053, EC 2.6.1.21). Catalysed by D-alanine transaminase: X994_2288.
* L-1-Pyrroline-3-hydroxy-5-carboxylate => L-erythro-4-Hydroxyglutamate. L-1-Pyrroline-3-hydroxy-5-carboxylate + NAD+ + 2 H2O <=> L-erythro-4-Hydroxyglutamate + NADH + H+ (R04444, EC 1.2.1.88). Catalysed by RHH-type transcriptional regulator, proline utilization regulon repressor / proline dehydrogenase / delta 1-pyrroline-5-carboxylate dehydrogenase: X994_2712.
* L-1-Pyrroline-3-hydroxy-5-carboxylate => L-erythro-4-Hydroxyglutamate. L-1-Pyrroline-3-hydroxy-5-carboxylate + NADP+ + 2 H2O <=> L-erythro-4-Hydroxyglutamate + NADPH + H+ (R04445, EC 1.2.1.88). Catalysed by RHH-type transcriptional regulator, proline utilization regulon repressor / proline dehydrogenase / delta 1-pyrroline-5-carboxylate dehydrogenase: X994_2712.
* 1-Pyrroline-2-carboxylate => L-Proline. L-Proline + NAD+ <=> 1-Pyrroline-2-carboxylate + NADH + H+ (R01246, EC 1.5.1.1). Catalysed by 1-piperideine-2-carboxylate/1-pyrroline-2-carboxylate reductase [NAD(P)H]: X994_6182.
* 1-Pyrroline-2-carboxylate => L-Proline. L-Proline + NADP+ <=> 1-Pyrroline-2-carboxylate + NADPH + H+ (R01249, EC 1.5.1.1). Catalysed by 1-piperideine-2-carboxylate/1-pyrroline-2-carboxylate reductase [NAD(P)H]: X994_6182.
* Peptide => L-Proline. Peptide + H2O <=> L-Proline + Peptide (R00135, EC 3.4.11.5). Catalysed by proline iminopeptidase: pip (X994_4477).
* Carboxynorspermidine => Norspermidine. Carboxynorspermidine <=> Norspermidine + CO2 (R09082, EC 4.1.1.96). Catalysed by carboxynorspermidine decarboxylase: X994_5665.

## Modules complete in this genome
* Proline biosynthesis, glutamate => proline (M00015)
* Arginine succinyltransferase pathway, arginine => glutamate (M00879)
* Proline degradation, proline => glutamate (M00970)
